Generated from BioCyc Pathway/Genome Database (bernardnguyen/RetSynth): PWY-6387, PEPTIDOGLYCANSYN-PWY, PWY-6385, PWY-6386, PWY-6471, PWY-5265, PWY-6470
Organism: an organism or community that the file does not name
6 reactions and 20 genes.

1. Phosphoenolpyruvate:UDP-N-acetyl-D-glucosamine (UDPNACETYLGLUCOSAMENOLPYRTRANS-RXN), EC 2.5.1.7
   UDP-N-acetyl-alpha-D-glucosamine + phosphoenolpyruvate => UDP-N-acetyl-alpha-D-glucosamine-enolpyruvate + phosphate  (CCO-CYTOSOL)
   Genes: (b3189) or (G-11845) or (G-11844) or (Rv1315)

2. UDP-N-acetylmuramate:NADP+ oxidoreductase (UDPNACETYLMURAMATEDEHYDROG-RXN), EC 1.3.1.98
   H+ + NADPH + UDP-N-acetyl-alpha-D-glucosamine-enolpyruvate => NADP+ + UDP-N-acetyl-alpha-D-muramate  (CCO-CYTOSOL)
   Genes: (b3972) or (Rv0482) or (G-9474)

3. UDP-N-acetylmuramate:L-alanine ligase (ADP-forming) (UDP-NACMUR-ALA-LIG-RXN), EC 6.3.2.8
   L-alanine + UDP-N-acetyl-alpha-D-muramate + ATP => H+ + UDP-N-acetyl-alpha-D-muramoyl-L-alanine + phosphate + ADP  (CCO-CYTOSOL)
   Genes: (b0091) or (G-11843) or (Rv2152c)

4. UDP-N-acetylmuramoyl-L-alanine:D-glutamate ligase(ADP-forming) (UDP-NACMURALA-GLU-LIG-RXN), EC 6.3.2.9
   UDP-N-acetyl-alpha-D-muramoyl-L-alanine + D-glutamate + ATP => H+ + UDP-N-acetyl-alpha-D-muramoyl-L-alanyl-D-glutamate + phosphate + ADP  (CCO-CYTOSOL)
   Genes: (b0088) or (Rv2155c) or (G-9476)

5. L-Glutamate racemase (GLUTRACE-RXN), EC 5.1.1.3
   L-glutamate <=> D-glutamate  (CCO-CYTOSOL)
   Genes: (b3967) or (G-11846) or (Rv1338)

6. D-AlanineD-Alanine ligase (ADP-forming) (DALADALALIG-RXN), EC 6.3.2.4
   2 D-alanine + ATP => H+ + D-alanyl-D-alanine + phosphate + ADP  (CCO-CYTOSOL)
   Genes: (b0381) or (b0092) or (G-11847) or (Rv2981c)

Genes: b0088, Rv2155c, G-9476, b3189, G-11845, G-11844, Rv1315, b3967, G-11846, Rv1338, b0091, G-11843, Rv2152c, b0381, b0092, G-11847, Rv2981c, b3972, Rv0482, G-9474